Phenylalanine, tyrosine and tryptophan biosynthesis in Ruminococcaceae bacterium P7
Subsystem of 1200751.0 (lanl/friendlyNets), a genome-scale metabolic model of Ruminococcaceae bacterium P7. It holds 18 reactions and 17 genes.
The model file names no subsystems; reactions are grouped by the subsystem or pathway that their identifiers have in BiGG, VMH, KEGG or MetaCyc, so a group may be only a fragment of its pathway.

- Shikimate + ATP -> 3-phosphoshikimate + ADP + H+ in the cytosol. ATP:shikimate 3-phosphotransferase (EC 2.7.1.71), encoded by SCX23044.1 or SCX03700.1.
- Phosphoenolpyruvate + 3-phosphoshikimate <-> Phosphate + 5-O--1-Carboxyvinyl-3-phosphoshikimate in the cytosol. Phosphoenolpyruvate:3-phosphoshikimate 5-O-(1-carboxyvinyl)-transferase (EC 2.5.1.19), encoded by SCX23065.1.
- 5-O--1-Carboxyvinyl-3-phosphoshikimate -> Phosphate + Chorismate in the cytosol. 5-O-(1-Carboxyvinyl)-3-phosphoshikimate phosphate-lyase (chorismate-forming) (EC 4.2.3.5), encoded by SCX23073.1.
- Chorismate + L-Glutamine -> Anthranilate + Pyruvate + L-Glutamate + H+ in the cytosol. Chorismate pyruvate-lyase (amino-accepting) (EC 4.1.3.27), encoded by SCX16382.1 and SCX16389.1.
- Anthranilate + PRPP -> PPi + H+ + N-5-phosphoribosyl-anthranilate in the cytosol. N-(5-Phospho-D-ribosyl)anthranilate:pyrophosphate phosphoribosyl-transferase (EC 2.4.2.18), encoded by SCX16397.1.
- N-5-phosphoribosyl-anthranilate <-> 1-(2-carboxyphenylamino)-1-deoxyribulose 5-phosphate in the cytosol. N-(5-Phospho-beta-D-ribosyl)anthranilate ketol-isomerase (EC 5.3.1.24), encoded by SCX16415.1.
- H+ + 1-(2-carboxyphenylamino)-1-deoxyribulose 5-phosphate -> H2O + CO2 + Indoleglycerol phosphate in the cytosol. 1-(2-Carboxyphenylamino)-1-deoxy-D-ribulose-5-phosphate carboxy-lyase(cyclizing) (EC 4.1.1.48), encoded by SCX16405.1.
- Indoleglycerol phosphate <-> Glyceraldehyde3-phosphate + indol in the cytosol. (1S,2R)-1-C-(indol-3-yl)glycerol 3-phosphate D-glyceraldehyde-3-phosphate-lyase (EC 4.1.2.8, 4.2.1.20), encoded by SCX16424.1 and SCX16435.1.
- L-Serine + indol -> L-Tryptophan + H2O in the cytosol. L-serine hydro-lyase (adding indole; L-tryptophan-forming) (EC 4.2.1.122, 4.2.1.20), encoded by SCX16424.1 and SCX16435.1.
- Chorismate -> Prephenate in the cytosol. Chorismate pyruvatemutase (EC 5.4.99.5), encoded by SCX23080.1 or SCX23080.1.
- Prephenate + NAD -> p-hydroxyphenylpyruvate + NADH + CO2 in the cytosol. Prephenate:NAD+ oxidoreductase(decarboxylating) (EC 1.3.1.12), encoded by SCX23051.1 or SCX23065.1.
- NADP + Prephenate -> NADPH + CO2 + p-hydroxyphenylpyruvate in the cytosol. Prephenate:NADP+ oxidoreductase(decarboxylating) (EC 1.3.1.13), encoded by SCX23051.1.
- H+ + Prephenate -> Phenylpyruvate + H2O + CO2 in the cytosol. prephenate hydro-lyase (decarboxylating; phenylpyruvate-forming) (EC 4.2.1.51, 4.2.1.91), encoded by SCX23080.1 or SCX23080.1.
- NH3 + Chorismate -> H2O + Pyruvate + H+ + Anthranilate in the cytosol. chorismate pyruvate-lyase (amino-accepting; anthranilate-forming) (EC 4.1.3.27), encoded by SCX16382.1 and SCX16389.1.
- NADP + Shikimate <-> 3-Dehydroshikimate + NADPH + H+ in the cytosol. Shikimate:NADP+ 3-oxidoreductase (EC 1.1.1.25, 1.1.1.282), encoded by SCX23038.1.
- H2O + Phosphoenolpyruvate + D-Erythrose4-phosphate -> Phosphate + DAHP in the cytosol. Phosphoenolpyruvate:D-erythrose-4-phosphate C-(1-carboxyvinyl)transferase (phosphate hydrolysing, 2-carboxy-2-oxoethyl-forming) (EC 2.5.1.54, 4.1.2.15), encoded by SCX16445.1.
- DAHP -> 5-Dehydroquinate + Phosphate in the cytosol. 2-Dehydro-3-deoxy-D-arabino-heptonate 7-phosphate phosphate-lyase (cyclyzing) (EC 4.2.3.4), encoded by SCX23058.1.
- 5-Dehydroquinate -> H2O + 3-Dehydroshikimate in the cytosol. 3-Dehydroquinate hydro-lyase (EC 4.2.1.10), encoded by SCX16833.1.